ARGININE AND PROLINE METABOLISM in an organism or community that the file does not name
Subsystem of model (LewisLabUCSD/iCHO3K), a genome-scale metabolic model of an organism or community that the file does not name. It holds 30 reactions and 19 genes.

reaction | equation | compartment | EC | gene rule | PMID
ADMDC: adenosylmethionine decarboxylase | H+ + S-Adenosyl-L-methionine → CO2 + S-Adenosylmethioninamine | cytosol | 4.1.1.50 | 100774596 | -
ARGDCm: arginine decarboxylase (m) | H+ + L-argininium(1+) → CO2 + agmatinium(2+) | mitochondrion | 4.1.1.19 | - | -
AGMTm: agmatinase (m) | H2O + agmatinium(2+) → Urea + 1,4-butanediammonium | mitochondrion | 3.5.3.11 | 100752066 | -
G5SADr: L-glutamate 5-semialdehyde dehydratase, reversible | L-Glutamate 5-semialdehyde ⇌ H+ + 1-Pyrroline-5-carboxylate + H2O | cytosol | - | none (spontaneous) | -
P5CR: pyrroline-5-carboxylate reductase | 2 H+ + 1-Pyrroline-5-carboxylate + NADPH(-4) → L-proline + NADP(-3) | cytosol | 1.5.1.2 | 100758600 | -
r0617: trans-4-Hydroxy-L-proline:NADP+ 5-oxidoreductase Arginine and proline metabolism EC:1.5.1.2 | NADP(-3) + trans-4-hydroxy-L-proline ⇌ 2 H+ + NADPH(-4) + (3R,5S)-1-pyrroline-3-hydroxy-5-carboxylate | cytosol | - | - | -
r0615: trans-4-Hydroxy-L-proline:NAD+ 5-oxidoreductase Arginine and proline metabolism EC:1.5.1.2 | NAD(1-) + trans-4-hydroxy-L-proline ⇌ 2 H+ + NADH(2-) + (3R,5S)-1-pyrroline-3-hydroxy-5-carboxylate | cytosol | - | - | -
NOS1: Nitric Oxide Synthase (intermediate forming) | O2 + H+ + NADPH(-4) + L-argininium(1+) → NADP(-3) + H2O + N-(omega)-Hydroxyarginine | cytosol | 1.14.13.39 | (100758127) or (100760062) or (100769961) | -
NOS2: Nitric Oxide Synthase (NO forming) | 2 O2 + NADPH(-4) + 2 N-(omega)-Hydroxyarginine → H+ + NADP(-3) + 2 H2O + 2 L-citrulline + 2 Nitric oxide | cytosol | 1.14.13.39 | (100769961) or (100758127) or (100760062) | -
PRO1x: L-ProlineNAD+ 5-oxidoreductase | L-proline + NAD(1-) → 2 H+ + 1-Pyrroline-5-carboxylate + NADH(2-) | cytosol | 1.5.1.2, 1.5.99.8 | 100773901 | -
PROD2: Proline dehydrogenase | L-proline + FAD → H+ + 1-Pyrroline-5-carboxylate + FADH2 | cytosol | 1.5.-.-, 1.5.99.8 | - | -
G5SADrm: L-glutamate 5-semialdehyde dehydratase, reversible, mitochondrial | L-Glutamate 5-semialdehyde ⇌ H+ + H2O + 1-Pyrroline-5-carboxylate | mitochondrion | - | none (spontaneous) | -
P5CRm: pyrroline-5-carboxylate reductase (m) | 2 H+ + NADPH(-4) + 1-Pyrroline-5-carboxylate → NADP(-3) + L-proline | mitochondrion | 1.5.1.2 | 100767919 | -
HPROym: trans-4-Hydroxy-L-proline:NAD+ 5-oxidoreductase Arginine and proline metabolism EC:1.5.1.2 | NADP(-3) + trans-4-hydroxy-L-proline ⇌ 2 H+ + NADPH(-4) + (3R,5S)-1-pyrroline-3-hydroxy-5-carboxylate | mitochondrion | 1.5.1.12, 1.5.1.2 | (100767919) or (100751666) | -
HPROxm: trans-4-Hydroxy-L-proline:NAD+ 5-oxidoreductase Arginine and proline metabolism EC:1.5.1.2 | NAD(1-) + trans-4-hydroxy-L-proline ⇌ 2 H+ + NADH(2-) + (3R,5S)-1-pyrroline-3-hydroxy-5-carboxylate | mitochondrion | 1.5.1.12, 1.5.1.2 | (100767919) or (100751666) | -
PHCHGSm: L-1-Pyrroline-3-hydroxy-5-carboxylate spontaneous conversion to L-4-Hydroxyglutamate semialdehyde, mitochondrial | H+ + H2O + (3R,5S)-1-pyrroline-3-hydroxy-5-carboxylate ⇌ L-4-hydroxyglutamic semialdehyde | mitochondrion | - | none (spontaneous) | -
4HGLSDm: L-4-hydroxyglutamate semialdehyde dehydrogenase, mitochondrial | H2O + NAD(1-) + L-4-hydroxyglutamic semialdehyde ⇌ 2 H+ + NADH(2-) + erythro-4-hydroxy-L-glutamate(1-) | mitochondrion | 1.2.1, 1.2.1.88 | 100764994 | -
r0686: L-1-Pyrroline-3-hydroxy-5-carboxylate:NADP+ oxidoreductase Arginine and proline metabolism EC:1.5.1.12 | 2 H2O + NADP(-3) + (3R,5S)-1-pyrroline-3-hydroxy-5-carboxylate ⇌ H+ + NADPH(-4) + erythro-4-hydroxy-L-glutamate(1-) | mitochondrion | 1.2.1.88 | - | -
P5CRxm: pyrroline-5-carboxylate reductase (m) | 2 H+ + NADH(2-) + 1-Pyrroline-5-carboxylate → NAD(1-) + L-proline | mitochondrion | 1.5.1.2, 1.5.99.8 | 100767919 | -
PRO1xm: proline oxidase (NAD), mitochondrial | NAD(1-) + L-proline → 2 H+ + NADH(2-) + 1-Pyrroline-5-carboxylate | mitochondrion | 1.5.1.2, 1.5.99.8 | (100750856) or (100773901) | -
PHCDm: L-1-pyrroline-3-hydroxy-5-carboxylate dehydrogenase | 2 H2O + NAD(1-) + (3R,5S)-1-pyrroline-3-hydroxy-5-carboxylate → H+ + NADH(2-) + erythro-4-hydroxy-L-glutamate(1-) | mitochondrion | 1.2.1.88, 1.5.1, 1.5.1.12 | 100764994 | -
PROD2m: Proline dehydrogenase (m) | FAD + L-proline → H+ + FADH2 + 1-Pyrroline-5-carboxylate | mitochondrion | 1.5.-.-, 1.5.99.8 | (100750856) or (100773901) | -
MTAP: 5'-methylthioadenosine phosphorylase | phosphate + 5-Methylthioadenosine → adenine + 5-S-Methylthio-5-deoxy-D-ribose 1-phosphate | cytosol | 2.4.2.28 | 100761485 | -
MTRI: 5-methylthioribose-1-phosphate isomerase | 5-S-Methylthio-5-deoxy-D-ribose 1-phosphate ⇌ 5-Methylthio-5-deoxy-D-ribulose 1-phosphate | cytosol | 5.3.1.23 | 100765916 | -
MDRPD: 5-Methylthio-5-deoxy-D-ribulose 1-phosphate dehydratase | 5-Methylthio-5-deoxy-D-ribulose 1-phosphate → H2O + 2,3-diketo-5-methylthio-1-phosphopentane | cytosol | 4.2.1.109 | 100774834 | -
ARS_cho: ARS cho | H2O + 2,3-diketo-5-methylthio-1-phosphopentane → phosphate + 1,2-dihydroxy-5-(methylthio)pent-1-en-3-one | cytosol | - | 100767312 | -
ARD1_cho: ARD1 cho | O2 + 1,2-dihydroxy-5-(methylthio)pent-1-en-3-one → 2 H+ + Formate + 2-keto-4-methylthiobutyrate | cytosol | - | 100765075 | -
UNK3: 2-keto-4-methylthiobutyrate transamination | 2-keto-4-methylthiobutyrate + L-glutamate(1-) → L-methionine + 2-Oxoglutarate | cytosol | 2.6.1.5, 2.6.1.57 | - | -
UNK2: 2-keto-4-methylthiobutyrate transamination | 2 H+ + 2-keto-4-methylthiobutyrate + L-glutamine → L-methionine + L-glutamate(1-) | cytosol | - | - | -
PTRCOX1: Putrescine:oxygen oxidoreductase (deaminating) | O2 + H2O + 1,4-butanediammonium → Ammonium + Hydrogen peroxide + 4-Aminobutanal | cytosol | 1.4.3.10, 1.4.3.22, 1.4.3.6 | (100771382) or (100762926) or (100762635) | -